A KEGG organism pathway
Organism: Helicobacter pylori v225d (Prokaryotes > Bacteria > Campylobacterota > Helicobacter)
Derived from the reference map by orthology, which does not show that the pathway is active here.
Only part of this genome's gene assignments is listed here.

## Reaction sequence 1
(1) D-Fructose 6-phosphate => D-Glucosamine 6-phosphate. L-Glutamine + D-Fructose 6-phosphate <=> L-Glutamate + D-Glucosamine 6-phosphate (R00768, EC 2.6.1.16). Catalysed by glutamine---fructose-6-phosphate transaminase (isomerizing): glmS (HPV225_1487).
(2) D-Glucosamine 6-phosphate <=> alpha-D-Glucosamine 1-phosphate. alpha-D-Glucosamine 1-phosphate <=> D-Glucosamine 6-phosphate (R02060, EC 5.4.2.10). Catalysed by phosphoglucosamine mutase: glmM (HPV225_0082).
(3) alpha-D-Glucosamine 1-phosphate => N-Acetyl-alpha-D-glucosamine 1-phosphate. Acetyl-CoA + alpha-D-Glucosamine 1-phosphate <=> CoA + N-Acetyl-alpha-D-glucosamine 1-phosphate (R05332, EC 2.3.1.157). Catalysed by bifunctional UDP-N-acetylglucosamine pyrophosphorylase / glucosamine-1-phosphate N-acetyltransferase: glmU (HPV225_0688).
(4) N-Acetyl-alpha-D-glucosamine 1-phosphate => UDP-N-acetyl-alpha-D-glucosamine. UTP + N-Acetyl-alpha-D-glucosamine 1-phosphate <=> Diphosphate + UDP-N-acetyl-alpha-D-glucosamine (R00416, EC 2.7.7.23). Catalysed by bifunctional UDP-N-acetylglucosamine pyrophosphorylase / glucosamine-1-phosphate N-acetyltransferase: glmU.
(5) UDP-N-acetyl-alpha-D-glucosamine => UDP-N-acetyl-3-(1-carboxyvinyl)-D-glucosamine. Phosphoenolpyruvate + UDP-N-acetyl-alpha-D-glucosamine <=> UDP-N-acetyl-3-(1-carboxyvinyl)-D-glucosamine + Orthophosphate (R00660, EC 2.5.1.7). Catalysed by UDP-N-acetylglucosamine 1-carboxyvinyltransferase: murA (HPV225_0656).
(6) UDP-N-acetyl-3-(1-carboxyvinyl)-D-glucosamine => UDP-N-acetylmuramate. UDP-N-acetylmuramate + NAD+ <=> UDP-N-acetyl-3-(1-carboxyvinyl)-D-glucosamine + NADH + H+ (R03191, EC 1.3.1.98). Catalysed by UDP-N-acetylmuramate dehydrogenase: murB (HPV225_1440). Alternatively: UDP-N-acetylmuramate + NADP+ <=> UDP-N-acetyl-3-(1-carboxyvinyl)-D-glucosamine + NADPH + H+ (R03192, EC 1.3.1.98). Catalysed by UDP-N-acetylmuramate dehydrogenase: murB.

## Reaction sequence 2
(1) alpha-D-Glucose => alpha-D-Glucose 6-phosphate. ATP + alpha-D-Glucose <=> ADP + alpha-D-Glucose 6-phosphate (R01786, EC 2.7.1.2). Catalysed by glucokinase: glk (HPV225_1121).
(2) alpha-D-Glucose 6-phosphate <=> D-Glucose 1-phosphate. D-Glucose 1-phosphate <=> alpha-D-Glucose 6-phosphate (R00959, EC 5.4.2.2). Catalysed by phosphomannomutase / phosphoglucomutase: HPV225_1309.
(3) D-Glucose 1-phosphate <=> UDP-glucose. UTP + D-Glucose 1-phosphate <=> Diphosphate + UDP-glucose (R00289, EC 2.7.7.9). Catalysed by UTP--glucose-1-phosphate uridylyltransferase: galU (HPV225_0654).

## Reaction sequence 3 (genes listed for only part of it)
(1) D-Mannose => D-Mannose 6-phosphate. Reaction R01326.
(2) D-Mannose 6-phosphate <=> D-Mannose 1-phosphate (R01818, EC 5.4.2.8). Catalysed by phosphomannomutase / phosphoglucomutase: HPV225_1309.
(3) D-Mannose 1-phosphate <=> GDP-mannose. GTP + D-Mannose 1-phosphate <=> Diphosphate + GDP-mannose (R00885, EC 2.7.7.13). Catalysed by mannose-1-phosphate guanylyltransferase: HPV225_0050.

## Further reactions
  UDP-glucose <=> UDP-alpha-D-galactose (R00291, EC 5.1.3.2). Catalysed by UDP-glucose 4-epimerase: galE (HPV225_1111).
  alpha-D-Glucose 6-phosphate <=> beta-D-Fructose 6-phosphate (R02740, EC 5.3.1.9). Catalysed by glucose-6-phosphate isomerase: HPV225_1188.
  alpha-D-Glucose 6-phosphate <=> D-Fructose 6-phosphate (R13199, EC 5.3.1.9). Catalysed by glucose-6-phosphate isomerase: HPV225_1188.

This pathway is Amino sugar and nucleotide sugar metabolism - Helicobacter pylori v225d.
KEGG pathway hpv00520
Class: Metabolism > Glycan biosynthesis and metabolism

## Modules complete in this genome
  UDP-Glc biosynthesis, Glc => UDP-Glc (M00549)
  UDP-GlcNAc biosynthesis, prokaryotes, Fru-6P => UDP-GlcNAc (M00909)
  UDP-MurNAc biosynthesis, Fru-6P => UDP-MurNAc (M00995)
